N-glycan degradation in Helicobacter pylori GAM245Ai
Subsystem of AGORA2 Helicobacter pylori GAM245Ai, a genome-scale metabolic model of Helicobacter pylori GAM245Ai, version 2.01. It holds 3 reactions and 3 genes.
Reactions are grouped by the subsystem they have in other AGORA2 strains.

1. CMP-N-acetylneuraminate:alpha-N-acetylneuraminyl-2,3-beta-D-galactoside alpha-2,8-N-acetylneuraminyltransferase
   CMP-N-acetyl-beta-neuraminate(2-) + alpha-N-acetylneuraminosyl-(2->3)-beta-D-galactosyl-(1->4)-beta-D-glucosylceramide(1-) <-> CMP + GD3 + H+  (cytoplasm)
   Genes: HMPREF1408_RS05850

2. CMP-N-acetylneuraminate:alpha-N-acetylneuraminyl-2,3-beta-D-galactoside alpha-2,8-N-acetylneuraminyltransferase
   alpha-N-Acetylneuraminyl-2,3-beta-D-galactosyl-R + CMP-N-acetyl-beta-neuraminate(2-) <-> alpha-N-Acetylneuraminyl-2,8-alpha-N-acetylneuraminyl-2,3-beta-D- galactosyl-R + CMP + H+  (cytoplasm)
   Genes: HMPREF1408_RS05850

3. UDP-alpha-D-galactose:D-galactosyl-(1->4)-beta-D-glucosyl-R 3-beta-galactosyltransferase
   D-Galactosyl-1,4-beta-D-glucosyl-R + UDP-D-galactose(2-) <-> D-Galactosyl-1,3-beta-D-galactosyl-1,4-beta-D-glucosyl-R + H+ + UDP  (cytoplasm)
   Genes: WP_001945697.1 or HMPREF1408_RS04570

Genes: HMPREF1408_RS05850, WP_001945697.1, HMPREF1408_RS04570